Glycolysis / Gluconeogenesis in Rhodopseudomonas palustris BisB18
Subsystem of EMBL GEMs Rhodopseudomonas palustris BisB18, a genome-scale metabolic model of Rhodopseudomonas palustris BisB18. It holds 20 reactions and 28 genes.
The model file names no subsystems; reactions are grouped by the subsystem or pathway that their identifiers have in BiGG, VMH, KEGG or MetaCyc, so a group may be only a fragment of its pathway.

1. Alcohol dehydrogenase (ethanol, NADP) (ALCD2y), EC 1.1.1.1, 1.1.1.184, 1.1.1.2
   Ethanol + NADP+ <-> Acetaldehyde + H+ + NADPH  (cytosol)
   Genes: WP_011471691.1 or WP_011475291.1

2. Enolase (ENO), EC 4.2.1.11
   D-Glycerate 2-phosphate <-> H2O + Phosphoenolpyruvate  (cytosol)
   Genes: WP_011472931.1

3. Pyruvate kinase (PYK), EC 2.7.1.40
   ADP + H+ + Phosphoenolpyruvate -> ATP + Pyruvate  (cytosol)
   Genes: WP_011472753.1 or WP_011473396.1 or WP_011474389.1

4. Glycine-cleavage complex (GCCc), EC 1.8.1.4
   NAD+ + Dihydrolipolprotein -> H+ + NADH + Lipoylprotein  (cytosol)

5. Hexokinase (D-glucose:ATP) (HEX1), EC 2.7.1.2
   ATP + D-Glucose -> ADP + D-Glucose 6-phosphate + H+  (cytosol)
   Genes: WP_011475022.1

6. PEPCK re (PEPCK_re), EC 4.1.1.32
   GTP + Oxaloacetate -> CO2 + GDP + Phosphoenolpyruvate  (cytosol)
   Genes: WP_011471082.1

7. Phosphoglycerate mutase (PGM), EC 5.4.2.12
   D-Glycerate 2-phosphate <-> 3-Phospho-D-glycerate  (cytosol)
   Genes: WP_011470819.1 or WP_011471609.1 or WP_011472953.1 or WP_011475047.1

8. Phosphoglycerate kinase (PGK), EC 2.7.2.3
   3-Phospho-D-glycerate + ATP <-> 3-Phospho-D-glyceroyl phosphate + ADP  (cytosol)
   Genes: WP_011475169.1

9. Glyceraldehyde-3-phosphate dehydrogenase (GAPD), EC 1.2.1.59
   Glyceraldehyde 3-phosphate + NAD+ + Phosphate <-> 3-Phospho-D-glyceroyl phosphate + H+ + NADH  (cytosol)
   Genes: WP_011475166.1

10. Fructose 6-phosphate aldolase (F6PA), EC 4.1.2
   D-Fructose 6-phosphate <-> Dihydroxyacetone + Glyceraldehyde 3-phosphate  (cytosol)

11. Fructose-bisphosphate aldolase (FBA), EC 4.1.2.13
   D-Fructose 1,6-bisphosphate <-> Dihydroxyacetone phosphate + Glyceraldehyde 3-phosphate  (cytosol)
   Genes: WP_011473339.1

12. Triose-phosphate isomerase (TPI), EC 5.3.1.1
   Dihydroxyacetone phosphate <-> Glyceraldehyde 3-phosphate  (cytosol)
   Genes: WP_011472919.1 or WP_011475169.1

13. Fructose-bisphosphatase (FBP), EC 3.1.3.11
   D-Fructose 1,6-bisphosphate + H2O -> D-Fructose 6-phosphate + Phosphate  (cytosol)
   Genes: WP_011471258.1 or WP_011473259.1 or WP_011473342.1

14. Phosphofructokinase (PFK), EC 2.7.1.11
   ATP + D-Fructose 6-phosphate -> ADP + D-Fructose 1,6-bisphosphate + H+  (cytosol)
   Genes: WP_011471180.1

15. 1,4-alpha-glucan branching enzyme (glycogen -> bglycogen) (GLBRAN2), EC 2.4.1.18
   Glycogen -> Branching glycogen  (cytosol)
   Genes: WP_011474097.1

16. Glycogen phosphorylase (GLCP2), EC 2.4.1.1
   Branching glycogen + Phosphate -> D-Glucose 1-phosphate  (cytosol)
   Genes: WP_011475259.1

17. Glucose-1-phosphate adenylyltransferase (GLGC), EC 2.7.7.27
   ATP + D-Glucose 1-phosphate + H+ -> ADPglucose + Diphosphate  (cytosol)
   Genes: WP_011471092.1 or WP_011471244.1

18. Glycogen synthase (ADPGlc) (GLCS1), EC 2.4.1.21
   ADPglucose -> ADP + Glycogen + H+  (cytosol)
   Genes: WP_011471093.1 or WP_011473732.1

19. Glycogen phosphorylase (GLCP)
   Glycogen + Phosphate -> D-Glucose 1-phosphate  (cytosol)
   Genes: WP_011475259.1

20. Glycogen debranching enzyme (bglycogen -> glycogen) (GLDBRAN2), EC 2.4.1.18
   Branching glycogen -> Glycogen  (cytosol)
   Genes: WP_011471695.1 or WP_011474044.1

Genes: WP_011471691.1, WP_011475291.1, WP_011472931.1, WP_011473339.1, WP_011471258.1, WP_011473259.1, WP_011473342.1, WP_011475166.1, WP_011474097.1, WP_011475259.1, WP_011471093.1, WP_011473732.1, WP_011471695.1, WP_011474044.1, WP_011471092.1, WP_011471244.1, WP_011475022.1, WP_011471082.1, WP_011471180.1, WP_011475169.1, WP_011470819.1, WP_011471609.1, WP_011472953.1, WP_011475047.1, WP_011472753.1, WP_011473396.1, WP_011474389.1, WP_011472919.1